Acetyl-CoA fermentation to Butyrate in Shewanella halifaxensis
Subsystem of Shewanella_halifaxensis_HAW-EB4_SEED_model (yw595/SEED), a genome-scale metabolic model of Shewanella halifaxensis. It holds 3 reactions and 4 genes.

reaction | equation | compartment | EC | gene rule | PMID
rxn01451: (S)-3-Hydroxybutanoyl-CoA:NAD+ oxidoreductase | NAD + (S)-3-Hydroxybutyryl-CoA <=> NADH + H+ + Acetoacetyl-CoA | cytosol | 1.1.1.35 | (peg.16 and peg.2848) or (peg.2647 and peg.2848) | -
rxn02345: (S)-3-Hydroxybutanoyl-CoA 3-epimerase | (S)-3-Hydroxybutyryl-CoA <=> (R)-3-Hydroxybutanoyl-CoA | cytosol | 5.1.2.3 | (peg.16) or (peg.2647) | -
rxn02168: (3R)-3-Hydroxybutanoyl-CoA hydro-lyase | (R)-3-Hydroxybutanoyl-CoA <=> H2O + Crotonyl-CoA | cytosol | 4.2.1.55 | peg.2717 | -